A KEGG organism pathway
Organism: Staphylococcus aureus subsp. aureus ED133 (Prokaryotes > Bacteria > Bacilli > Staphylococcus)
Projected from a reference pathway through KEGG orthologs, so not all of it need apply to this organism.

[Reaction sequence 1 (genes listed for only part of it)]
Step 1: GTP => Formamidopyrimidine nucleoside triphosphate. GTP + H2O <=> Formamidopyrimidine nucleoside triphosphate (R00428, EC 3.5.4.16). Catalysed by GTP cyclohydrolase IB: SAOV_0601c.
Step 2: Formamidopyrimidine nucleoside triphosphate => 2,5-Diaminopyrimidine nucleoside triphosphate. Formamidopyrimidine nucleoside triphosphate + H2O <=> 2,5-Diaminopyrimidine nucleoside triphosphate + Formate (R05046, EC 3.5.4.16). Catalysed by GTP cyclohydrolase IB: SAOV_0601c.
Step 3: 2,5-Diaminopyrimidine nucleoside triphosphate <=> 2,5-Diamino-6-(5'-triphosphoryl-3',4'-trihydroxy-2'-oxopentyl)-amino-4-oxopyrimidine (R05048, EC 3.5.4.16). Catalysed by GTP cyclohydrolase IB: SAOV_0601c.
Step 4: 2,5-Diamino-6-(5'-triphosphoryl-3',4'-trihydroxy-2'-oxopentyl)-amino-4-oxopyrimidine => 7,8-Dihydroneopterin 3'-triphosphate. 7,8-Dihydroneopterin 3'-triphosphate + H2O <=> 2,5-Diamino-6-(5'-triphosphoryl-3',4'-trihydroxy-2'-oxopentyl)-amino-4-oxopyrimidine (R04639, EC 3.5.4.16). Catalysed by GTP cyclohydrolase IB: SAOV_0601c.
Step 5: 7,8-Dihydroneopterin 3'-triphosphate => Dihydroneopterin phosphate. Reaction R04638. No gene is listed for this step.
Step 6: Dihydroneopterin phosphate => 7,8-Dihydroneopterin. Reaction R04621. No gene is listed for this step.
* Alternative to steps 5-6: 7,8-Dihydroneopterin 3'-triphosphate => 7,8-Dihydroneopterin. 7,8-Dihydroneopterin 3'-triphosphate + 3 H2O <=> 7,8-Dihydroneopterin + 3 Orthophosphate (R04620, EC 3.1.3.1). Catalysed by alkaline phosphatase: SAOV_2675.
Step 7: 7,8-Dihydroneopterin => 6-(Hydroxymethyl)-7,8-dihydropterin. 7,8-Dihydroneopterin <=> Glycolaldehyde + 6-(Hydroxymethyl)-7,8-dihydropterin (R03504, EC 4.1.2.25). Catalysed by 7,8-dihydroneopterin aldolase/epimerase/oxygenase: folB (SAOV_0537).
Step 8: 6-(Hydroxymethyl)-7,8-dihydropterin => 6-Hydroxymethyl-7,8-dihydropterin diphosphate. ATP + 6-(Hydroxymethyl)-7,8-dihydropterin <=> AMP + 6-Hydroxymethyl-7,8-dihydropterin diphosphate (R03503, EC 2.7.6.3). Catalysed by 2-amino-4-hydroxy-6-hydroxymethyldihydropteridine diphosphokinase: folK (SAOV_0538).
Step 9: From the product of step 7: 6-(Hydroxymethyl)-7,8-dihydropterin => Dihydropteroate. 6-(Hydroxymethyl)-7,8-dihydropterin + 4-Aminobenzoate <=> Dihydropteroate + H2O (R03066, EC 2.5.1.15). Catalysed by dihydropteroate synthase: folP (SAOV_0536).
Step 10: From the product of step 8: 6-Hydroxymethyl-7,8-dihydropterin diphosphate => Dihydropteroate. 6-Hydroxymethyl-7,8-dihydropterin diphosphate + 4-Aminobenzoate <=> Diphosphate + Dihydropteroate (R03067, EC 2.5.1.15). Catalysed by dihydropteroate synthase: folP.
Step 11: Dihydropteroate => Dihydrofolate. ATP + Dihydropteroate + L-Glutamate <=> ADP + Orthophosphate + Dihydrofolate (R02237, EC 6.3.2.12, 6.3.2.17). Catalysed by dihydrofolate synthase / folylpolyglutamate synthase: folC (SAOV_1651).
Step 12: Dihydrofolate <=> Tetrahydrofolate. Tetrahydrofolate + NAD+ <=> Dihydrofolate + NADH + H+ (R00936, EC 1.5.1.3). Catalysed by dihydrofolate reductase: SAOV_1435c. Alternatively: Tetrahydrofolate + NADP+ <=> Dihydrofolate + NADPH + H+ (R00939, EC 1.5.1.3). Catalysed by dihydrofolate reductase: SAOV_1435c.

[Reaction sequence 2]
Step 1: GTP => Formamidopyrimidine nucleoside triphosphate. Reaction R00428 (SAOV_0601c), as in step 1 of reaction sequence 1.
Step 2: Formamidopyrimidine nucleoside triphosphate => 2,5-Diaminopyrimidine nucleoside triphosphate. Reaction R05046 (SAOV_0601c), as in step 2 of reaction sequence 1.
Step 3: 2,5-Diaminopyrimidine nucleoside triphosphate => 2,5-Diamino-6-(5'-triphosphoryl-3',4'-trihydroxy-2'-oxopentyl)-amino-4-oxopyrimidine. Reaction R05048 (SAOV_0601c), as in step 3 of reaction sequence 1.
Step 4: 2,5-Diamino-6-(5'-triphosphoryl-3',4'-trihydroxy-2'-oxopentyl)-amino-4-oxopyrimidine => 7,8-Dihydroneopterin 3'-triphosphate. Reaction R04639 (SAOV_0601c), as in step 4 of reaction sequence 1.
Step 5: 7,8-Dihydroneopterin 3'-triphosphate => 6-Carboxy-5,6,7,8-tetrahydropterin. 7,8-Dihydroneopterin 3'-triphosphate + H2O <=> 6-Carboxy-5,6,7,8-tetrahydropterin + Acetaldehyde + Triphosphate (R09959, EC 4.1.2.50). Catalysed by 6-pyruvoyltetrahydropterin/6-carboxytetrahydropterin synthase: SAOV_0745c.
Step 6: 6-Carboxy-5,6,7,8-tetrahydropterin => 7-Carboxy-7-carbaguanine. 6-Carboxy-5,6,7,8-tetrahydropterin <=> 7-Carboxy-7-carbaguanine + Ammonia (R10002, EC 4.3.99.3). Catalysed by 7-carboxy-7-deazaguanine synthase: SAOV_0744c.
Step 7: 7-Carboxy-7-carbaguanine => 7-Cyano-7-carbaguanine. 2 ATP + Ammonia + 7-Carboxy-7-carbaguanine <=> 2 AMP + 2 Diphosphate + 7-Cyano-7-carbaguanine (R09978, EC 6.3.4.20). Catalysed by 7-cyano-7-deazaguanine synthase: SAOV_0746c.
Step 8: 7-Cyano-7-carbaguanine => 7-Aminomethyl-7-carbaguanine. 7-Aminomethyl-7-carbaguanine + 2 NADP+ <=> 7-Cyano-7-carbaguanine + 2 NADPH + 2 H+ (R07605, EC 1.7.1.13). Catalysed by 7-cyano-7-deazaguanine reductase: SAOV_0763c.

[Reaction sequence 3]
Step 1: GTP => (8S)-3',8-Cyclo-7,8-dihydroguanosine 5'-triphosphate. GTP + S-Adenosyl-L-methionine + Reduced acceptor <=> (8S)-3',8-Cyclo-7,8-dihydroguanosine 5'-triphosphate + 5'-Deoxyadenosine + L-Methionine + Acceptor (R09394, EC 4.1.99.22). Catalysed by GTP 3',8-cyclase: SAOV_2307c.
Step 2: (8S)-3',8-Cyclo-7,8-dihydroguanosine 5'-triphosphate => Precursor Z. (8S)-3',8-Cyclo-7,8-dihydroguanosine 5'-triphosphate + H2O <=> Precursor Z + Diphosphate (R11372, EC 4.6.1.17). Catalysed by cyclic pyranopterin monophosphate synthase: SAOV_2313.
Step 3: Precursor Z => Molybdopterin. Precursor Z + 2 Thiocarboxy-[sulfur-carrier protein] <=> Molybdopterin + 2 Sulfur-carrier protein (R09395, EC 2.8.1.12). Catalysed by molybdopterin synthase catalytic subunit: SAOV_2310c.
Step 4: Molybdopterin => Adenylated molybdopterin. ATP + Molybdopterin <=> Diphosphate + Adenylated molybdopterin (R09726, EC 2.7.7.75). Catalysed by molybdopterin adenylyltransferase: SAOV_2314c.
Step 5: Adenylated molybdopterin => Molybdoenzyme molybdenum cofactor. Adenylated molybdopterin + Molybdate <=> Molybdoenzyme molybdenum cofactor + AMP + H2O (R09735, EC 2.10.1.1). Catalysed by molybdopterin molybdotransferase: SAOV_2312c.

[Further reactions]
* GTP => 2,5-Diamino-6-(5-phospho-D-ribosylamino)pyrimidin-4(3H)-one. GTP + 4 H2O <=> Formate + 2,5-Diamino-6-(5-phospho-D-ribosylamino)pyrimidin-4(3H)-one + 2 Orthophosphate (R00425, EC 3.5.4.25). Catalysed by 3,4-dihydroxy 2-butanone 4-phosphate synthase / GTP cyclohydrolase II: ribA (SAOV_1752).
* 7,8-Dihydroneopterin 3'-triphosphate => 6-Pyruvoyltetrahydropterin. 7,8-Dihydroneopterin 3'-triphosphate <=> 6-Pyruvoyltetrahydropterin + Triphosphate (R04286, EC 4.2.3.12). Catalysed by 6-pyruvoyltetrahydropterin/6-carboxytetrahydropterin synthase: SAOV_0745c.
* 7,8-Dihydroneopterin => 7,8-Dihydroxanthopterin. 7,8-Dihydroneopterin + Oxygen <=> 7,8-Dihydroxanthopterin + Formate + Glycolaldehyde (R11037, EC 1.13.11.81). Catalysed by 7,8-dihydroneopterin aldolase/epimerase/oxygenase: folB.
* 7,8-Dihydroneopterin <=> 7,8-Dihydromonapterin (R11073, EC 5.1.99.8). Catalysed by 7,8-dihydroneopterin aldolase/epimerase/oxygenase: folB.
* Dihydrofolate <=> Folate. Dihydrofolate + NAD+ <=> Folate + NADH + H+ (R02235, EC 1.5.1.3). Catalysed by dihydrofolate reductase: SAOV_1435c.
* Folate => Tetrahydrofolate. Tetrahydrofolate + 2 NAD+ <=> Folate + 2 NADH + 2 H+ (R00937, EC 1.5.1.3). Catalysed by dihydrofolate reductase: SAOV_1435c.
* Tetrahydrofolate <=> THF-L-glutamate. ATP + Tetrahydrofolate + L-Glutamate <=> ADP + Orthophosphate + THF-L-glutamate (R00942, EC 6.3.2.17). Catalysed by dihydrofolate synthase / folylpolyglutamate synthase: folC.
* Folate => Tetrahydrofolate. Tetrahydrofolate + 2 NADP+ <=> Folate + 2 NADPH + 2 H+ (R00940, EC 1.5.1.3). Catalysed by dihydrofolate reductase: SAOV_1435c.
* Dihydrofolate <=> Folate. Dihydrofolate + NADP+ <=> Folate + NADPH + H+ (R02236, EC 1.5.1.3). Catalysed by dihydrofolate reductase: SAOV_1435c.
* 7,8-Dihydrobiopterin => Tetrahydrobiopterin. Tetrahydrobiopterin + NADP+ <=> 7,8-Dihydrobiopterin + NADPH + H+ (R11765, EC 1.5.1.3). Catalysed by dihydrofolate reductase: SAOV_1435c.
* Molybdoenzyme molybdenum cofactor => Guanylyl molybdenum cofactor. Molybdoenzyme molybdenum cofactor + GTP <=> Guanylyl molybdenum cofactor + Diphosphate (R11581, EC 2.7.7.77). Catalysed by molybdenum cofactor guanylyltransferase: SAOV_2308c.
* Chorismate => 4-Amino-4-deoxychorismate. Chorismate + L-Glutamine <=> 4-Amino-4-deoxychorismate + L-Glutamate (R01716, EC 2.6.1.85). Catalysed by para-aminobenzoate synthetase component II: SAOV_0747; para-aminobenzoate synthetase component I: SAOV_0748.
* 4-Amino-4-deoxychorismate => 4-Aminobenzoate. 4-Amino-4-deoxychorismate <=> 4-Aminobenzoate + Pyruvate (R05553, EC 4.1.3.38). Catalysed by 4-amino-4-deoxychorismate lyase: SAOV_0749.
* THF-polyglutamate <=> THF-polyglutamate. ATP + THF-polyglutamate(n) + L-Glutamate <=> ADP + Orthophosphate + THF-polyglutamate(n+1) (R04241, EC 6.3.2.17). Catalysed by dihydrofolate synthase / folylpolyglutamate synthase: folC.

This pathway is Folate biosynthesis - Staphylococcus aureus subsp. aureus ED133.
KEGG pathway sue00790
Class: Metabolism > Metabolism of cofactors and vitamins

[Modules complete in this genome]
* Tetrahydrofolate biosynthesis, GTP => THF (M00126)
* Molybdenum cofactor biosynthesis, GTP => molybdenum cofactor (M00880)
* PreQ1 biosynthesis, GTP => 7-Aminomethyl-7-deazaguanine (M00988)
